Cardiolipin Biosynthesis CL(20:4(5Z,8Z,11Z,14Z)/16:1(9Z)/20:4(5Z,8Z,11Z,14Z)/22:5(4Z,7Z,10Z,13Z,16Z)) (SMP0095073, PW096094)

Organism: Rattus norvegicus
Category: Metabolic

Description
Cardiolipin (CL) is an important component of the inner mitochondrial membrane where it constitutes about 20% of the total lipid composition. It is essential for the optimal function of numerous enzymes that are involved in mitochondrial energy metabolism (Wikipedia). Cardiolipin biosynthesis occurs mainly in the mitochondria, but there also exists an alternative synthesis route for CDP-diacylglycerol that takes place in the endoplasmic reticulum. This second route may supplement this pathway. All membrane-localized enzymes are coloured dark green in the image. First, dihydroxyacetone phosphate (or glycerone phosphate) from glycolysis is used by the cytosolic enzyme glycerol-3-phosphate dehydrogenase [NAD(+)] to synthesize sn-glycerol 3-phosphate. Second, the mitochondrial outer membrane enzyme glycerol-3-phosphate acyltransferase esterifies an acyl-group to the sn-1 position of sn-glycerol 3-phosphate to form 1-acyl-sn-glycerol 3-phosphate (lysophosphatidic acid or LPA). Third, the enzyme 1-acyl-sn-glycerol-3-phosphate acyltransferase converts LPA into phosphatidic acid (PA or 1,2-diacyl-sn-glycerol 3-phosphate) by esterifying an acyl-group to the sn-2 position of the glycerol backbone. PA is then transferred to the inner mitochondrial membrane to continue cardiolipin synthesis. Fourth, magnesium-dependent phosphatidate cytidylyltransferase catalyzes the conversion of PA into CDP-diacylglycerol. Fifth, CDP-diacylglycerol--glycerol-3-phosphate 3-phosphatidyltransferase synthesizes phosphatidylglycerophosphate (PGP). Sixth, phosphatidylglycerophosphatase and protein-tyrosine phosphatase dephosphorylates PGP to form phosphatidylglycerol (PG). Last, cardiolipin synthase catalyzes the synthesis of cardiolipin by transferring a phosphatidyl group from a second CDP-diacylglycerol to PG. It requires a divalent metal cation cofactor.

Reactions and transport
1. NADH + Dihydroxyacetone phosphate + Hydrogen Ion => NAD + Glycerol 3-phosphate; catalyst: Glycerol-3-phosphate dehydrogenase [NAD(+)], cytoplasmic (Gpd1l)
2. Arachidonyl-CoA + Glycerol 3-phosphate => Coenzyme A + LPA(20:4(5Z,8Z,11Z,14Z)/0:0); catalyst: Glycerol-3-phosphate acyltransferase 2, mitochondrial (Gpat2)
3. LPA(20:4(5Z,8Z,11Z,14Z)/0:0) + Palmitoleyl-CoA => Coenzyme A + PA(20:4(5Z,8Z,11Z,14Z)/16:1(9Z)); catalyst: 1-acylglycerol-3-phosphate O-acyltransferase 1
4. Transport: PA(20:4(5Z,8Z,11Z,14Z)/16:1(9Z)) [Mitochondrial Outer Membrane] => PA(20:4(5Z,8Z,11Z,14Z)/16:1(9Z)) [Mitochondrial Inner Membrane]
5. Cytidine triphosphate + PA(20:4(5Z,8Z,11Z,14Z)/16:1(9Z)) => Pyrophosphate + CDP-DG(20:4(5Z,8Z,11Z,14Z)/16:1(9Z)); catalyst: Phosphatidate cytidylyltransferase (Cds2); EC 2.7.7.41
6. Glycerol 3-phosphate + CDP-DG(20:4(5Z,8Z,11Z,14Z)/16:1(9Z)) => Cytidine monophosphate + PGP(20:4(5Z,8Z,11Z,14Z)/16:1(9Z)); catalyst: CDP-diacylglycerol--glycerol-3-phosphate 3-phosphatidyltransferase (Pgs1); EC 2.7.8.5
7. Water + PGP(20:4(5Z,8Z,11Z,14Z)/16:1(9Z)) => PG(20:4(5Z,8Z,11Z,14Z)/16:1(9Z)) + Phosphate; catalyst: Phosphatidylglycerophosphatase and protein-tyrosine phosphatase 1 (Ptpmt1)
8. PG(20:4(5Z,8Z,11Z,14Z)/16:1(9Z)) + CDP-DG(20:4(5Z,8Z,11Z,14Z)/22:5(4Z,7Z,10Z,13Z,16Z)) => Cytidine monophosphate + CL(20:4(5Z,8Z,11Z,14Z)/16:1(9Z)/20:4(5Z,8Z,11Z,14Z)/22:5(4Z,7Z,10Z,13Z,16Z)); catalyst: Cardiolipin synthase (CMP-forming) (Crls1)

Linked pathways
Glycolysis via Dihydroxyacetone phosphate

Proteins
Phosphatidate cytidylyltransferase (Cds2, G3V8W2); Phosphatidylglycerophosphatase and protein-tyrosine phosphatase 1 (Ptpmt1, G3V7B6); CDP-diacylglycerol--glycerol-3-phosphate 3-phosphatidyltransferase (Pgs1, D4A5W8); Cardiolipin synthase (CMP-forming) (Crls1, Q5U2V5); Glycerol-3-phosphate dehydrogenase [NAD(+)] (Gpd1l, D3ZAP9); Glycerol-3-phosphate acyltransferase 2, mitochondrial (Gpat2, D3ZI76); 1-acylglycerol-3-phosphate O-acyltransferase 1

Metabolites
Arachidonyl-CoA; CDP-DG(20:4(5Z,8Z,11Z,14Z)/16:1(9Z)); CDP-DG(20:4(5Z,8Z,11Z,14Z)/22:5(4Z,7Z,10Z,13Z,16Z)); CL(20:4(5Z,8Z,11Z,14Z)/16:1(9Z)/20:4(5Z,8Z,11Z,14Z)/22:5(4Z,7Z,10Z,13Z,16Z)); Coenzyme A; Cytidine monophosphate; Cytidine triphosphate; Dihydroxyacetone phosphate; Glycerol 3-phosphate; Hydrogen Ion; LPA(20:4(5Z,8Z,11Z,14Z)/0:0); NAD; NADH; PA(20:4(5Z,8Z,11Z,14Z)/16:1(9Z)); PG(20:4(5Z,8Z,11Z,14Z)/16:1(9Z)); PGP(20:4(5Z,8Z,11Z,14Z)/16:1(9Z)); Palmitoleyl-CoA; Phosphate; Pyrophosphate; Water